Generic genome-scale metabolic model of Homo sapiens (QuantitativeBiology/ai-hackathon-humangem): Biopterin metabolism
Organism: Homo sapiens
27 reactions and 12 genes.

reaction | equation | compartment | EC | gene rule | PMID
GTP 7,8-8,9-dihydrolase | GTP + H2O => 6-[(1S,2R)-1,2-dihydroxy-3-triphosphooxypropyl]-7,8-dihydropterin + formate + H+ | cytosol | 3.5.4.16 | GCH1 | 10727395
6-pyruvoyltetrahydropterin synthase | 6-[(1S,2R)-1,2-dihydroxy-3-triphosphooxypropyl]-7,8-dihydropterin => 6-pyruvoyltetrahydropterin + triphosphate | cytosol | 4.2.3.12 | PTS | 7493990
tetrahydrobiopterin:NADP+ oxidoreductase (6-pyruvoyltetrahydropterin-forming) | 6-pyruvoyltetrahydropterin + 2 H+ + 2 NADPH <=> 2 NADP+ + tetrahydrobiopterin | cytosol | 1.1.1.153 | SPR | -
L-Tryptophan, Tetrahydrobiopterin:Oxygen Oxidoreductase (5-Hydroxylating) | O2 + tetrahydrobiopterin + tryptophan => 5-hydroxy-L-tryptophan + dihydrobiopterin + H2O | cytosol | 1.14.16.4 | TPH1 or TPH2 | -
5,6,7,8-tetrahydrobiopterin:NADP+ oxidoreductase | dihydrobiopterin + H+ + NADPH <=> NADP+ + tetrahydrobiopterin | cytosol | 1.5.1.34 | QDPR | 7317032
5-methyl-THF to 5,10-methylene-THF conversion | 5-methyl-THF + dihydrobiopterin => 5,10-methylene-THF + H+ + tetrahydrobiopterin | cytosol | - | - | -
6-Lactoyl-5,6,7,8-tetrahydropterin:NADP+ 2'-oxidoreductase | 6-pyruvoyltetrahydropterin + H+ + NADPH => 6-lactoyl-5,6,7,8-tetrahydropterin + NADP+ | cytosol | 1.1.1.153, 1.1.1.220 | SPR | 1883349, 2511841
tetrahydrobiopterin:NADP+ oxidoreductase | 6-lactoyl-5,6,7,8-tetrahydropterin + H+ + NADPH => NADP+ + tetrahydrobiopterin | cytosol | 1.1.1.153 | SPR | 1883349
7,8-dihydroneopterin-3'-triphosphate phosphohydrolase (alkaline optimum) | 6-[(1S,2R)-1,2-dihydroxy-3-triphosphooxypropyl]-7,8-dihydropterin + 3 H2O => dihydroneopterin + 2 H+ + 3 Pi | cytosol | 3.1.3.1 | ALPL or ALPP or ALPG or ALPI | 1730777
GTP cyclohydrolase | 2,5-diamino-6-(5-triphosphoryl-3,4-trihydroxy-2-oxopentyl)-amino-4-oxopyrimidine <=> 6-[(1S,2R)-1,2-dihydroxy-3-triphosphooxypropyl]-7,8-dihydropterin + H2O | cytosol | 3.5.4.16 | GCH1 | 10727395
formamidopyrimidine nucleoside triphosphate amidohydrolase | 2,5-diaminopyrimidine nucleoside triphosphate + formate + H+ <=> formamidopyrimidine nucleoside triphosphate + H2O | cytosol | 3.5.4.16 | GCH1 | 10727395
GTP 7,8-8,9-dihydrolase | GTP + H2O => 6-[(1S,2R)-1,2-dihydroxy-3-triphosphooxypropyl]-7,8-dihydropterin + formate + H+ | nucleus | 3.5.4.16 | GCH1 | 10727395
GTP cyclohydrolase | 2,5-diamino-6-(5-triphosphoryl-3,4-trihydroxy-2-oxopentyl)-amino-4-oxopyrimidine <=> 6-[(1S,2R)-1,2-dihydroxy-3-triphosphooxypropyl]-7,8-dihydropterin + H2O | nucleus | 3.5.4.16 | GCH1 | 10727395
6-pyruvoyltetrahydropterin synthase | 6-[(1S,2R)-1,2-dihydroxy-3-triphosphooxypropyl]-7,8-dihydropterin => 6-pyruvoyltetrahydropterin + triphosphate | nucleus | 4.2.3.12 | - | -
tetrahydrobiopterin:NADP+ oxidoreductase (6-pyruvoyltetrahydropterin-forming) | 6-pyruvoyltetrahydropterin + 2 H+ + 2 NADPH => 2 NADP+ + tetrahydrobiopterin | nucleus | 1.1.1.153 | SPR | -
formamidopyrimidine nucleoside triphosphate amidohydrolase | 2,5-diaminopyrimidine nucleoside triphosphate + formate + H+ <=> formamidopyrimidine nucleoside triphosphate + H2O | nucleus | 3.5.4.16 | GCH1 | 10727395
GTP 8,9-hydrolase | GTP + H2O => formamidopyrimidine nucleoside triphosphate | cytosol | 3.5.4.16 | GCH1 | 10727395
GTP 8,9-hydrolase | GTP + H2O => formamidopyrimidine nucleoside triphosphate | nucleus | 3.5.4.16 | GCH1 | 10727395
4a-hydroxytetrahydrobiopterin dehydratase (4alpha-hydroxytetrahydrobiopterin) | 4alpha-hydroxytetrahydrobiopterin <=> H2O + O2-4a-cyclic-tetrahydrobiopterin | cytosol | 4.2.1.96 | PCBD2 or PCBD1 | 10727395, 8921004, 10727395, 10727395, 10727395
4a-hydroxytetrahydrobiopterin dehydratase (O2-4a-cyclic-tetrahydrobiopterin) | O2-4a-cyclic-tetrahydrobiopterin <=> quinonoid dihydrobiopterin | cytosol | 4.2.1.96 | PCBD2 or PCBD1 | -
4a-hydroxytetrahydrobiopterin hydro-lyase | 4alpha-hydroxytetrahydrobiopterin <=> H2O + quinonoid dihydrobiopterin | cytosol | 4.2.1.96 | PCBD2 or PCBD1 | 1988938, 1355046, 10727395
4a-hydroxytetrahydrobiopterin dehydratase (4alpha-hydroxytetrahydrobiopterin) | 4alpha-hydroxytetrahydrobiopterin <=> H2O + O2-4a-cyclic-tetrahydrobiopterin | nucleus | 4.2.1.96 | PCBD2 or PCBD1 | 10727395, 8921004, 10727395, 10727395, 10727395
4a-hydroxytetrahydrobiopterin dehydratase (O2-4a-cyclic-tetrahydrobiopterin) | O2-4a-cyclic-tetrahydrobiopterin <=> quinonoid dihydrobiopterin | nucleus | 4.2.1.96 | PCBD2 or PCBD1 | 8921004
4a-hydroxytetrahydrobiopterin hydro-lyase | 4alpha-hydroxytetrahydrobiopterin <=> H2O + quinonoid dihydrobiopterin | nucleus | 4.2.1.96 | PCBD2 or PCBD1 | 1988938, 1355046, 10727395
2,5-diaminopyrimidine nucleoside triphosphate mutase | 2,5-diamino-6-(5-triphosphoryl-3,4-trihydroxy-2-oxopentyl)-amino-4-oxopyrimidine <=> 2,5-diaminopyrimidine nucleoside triphosphate | cytosol | 3.5.4.16 | GCH1 | 10727395
2,5-diaminopyrimidine nucleoside triphosphate mutase | 2,5-diamino-6-(5-triphosphoryl-3,4-trihydroxy-2-oxopentyl)-amino-4-oxopyrimidine <=> 2,5-diaminopyrimidine nucleoside triphosphate | nucleus | 3.5.4.16 | GCH1 | 10727395
4a-hydroxytetrahydrobiopterin hydro-lyase | 4alpha-hydroxytetrahydrobiopterin => dihydrobiopterin + H2O | cytosol | 4.2.1.96 | PCBD2 or PCBD1 | -

Genes: TPH1, TPH2, GCH1, PTS, SPR, QDPR, PCBD2, PCBD1, ALPL, ALPP, ALPG, ALPI